Glycerophospholipid metabolism in Prevotella dentalis DSM 3688
Subsystem of 908937.9 (emmamglass/PATHGENN), a genome-scale metabolic model of Prevotella dentalis DSM 3688. It holds 13 reactions and 10 genes.
The model file names no subsystems; reactions are grouped by the subsystem or pathway that their identifiers have in BiGG, VMH, KEGG or MetaCyc, so a group may be only a fragment of its pathway.
The model names genes by KEGG entries, such as pdt:Prede_1182. These are probably homologs, not this organism's own genes.

1. Phosphatidylglycerophosphate phosphohydrolase (rxn06080_c), EC 3.1.3.27
   Phosphatidylglycerophosphate + H2O <-> Phosphatidylglycerol + Phosphate  (cytosol)
   Genes: pdt:Prede_1182 or pit:PIN17_A0288

2. cardiolipin synthase (rxn07267_c), EC 2.7.8.-
   2 Phosphatidylglycerol <-> Cardiolipin + Glycerol  (cytosol)
   Genes: pdt:Prede_1926 or pdt:Prede_0911

3. CTP:phosphatidate cytidyltransferase (rxn06043_c), EC 2.7.7.41
   CTP + 1,2-diacyl-sn-glycerol 3-phosphate <-> CDP-diacylglycerol + PPi  (cytosol)
   Genes: pdt:Prede_0892

4. Phsophatidyl-L-serine carboxy-lyase (rxn06090_c), EC 4.1.1.65
   ps_BS + H+ <-> Phosphatidylethanolamine + CO2  (cytosol)
   Genes: pdt:Prede_0383

5. Cholinephosphate Cytidylyltransferase (rxn31777_c), EC 2.7.7.15
   Phosphocholine + CTP <-> CDPcholine + PPi  (cytosol)
   Genes: amu:Amuc_1747

6. L-2-Lysophosphatidylethanolamine aldehydohydrolase (rxn02450_c), EC 3.1.1.5
   L-1-Lysophosphatidylethanolamine + H2O <-> Carboxylic acid + H+ + Glycerophosphoethanolamine  (cytosol)
   Genes: dal:Dalk_2094

7. 1-Acyl-sn-glycero-3-phosphoethanolamine aldehydohydrolase (rxn06375_c), EC 3.1.1.5
   L-2-Lysophosphatidylethanolamine + H2O <-> Carboxylic acid + H+ + Glycerophosphoethanolamine  (cytosol)
   Genes: dal:Dalk_2094

8. 2-Lysophosphatidylcholine Acylhydrolase (rxn15666_c), EC 3.1.1.5
   2-Lysolecithin + H2O <-> Carboxylic acid + H+ + Glycerophosphocholine  (cytosol)
   Genes: dal:Dalk_2094

9. Sn-Glycero-3-Phosphocholine Glycerophosphohydrolase (rxn33398_c), EC 3.1.4.2, 3.1.4.46
   Glycerophosphocholine + H2O -> Choline + H+ + Glycerol-3-phosphate  (cytosol)
   Genes: bsa:Bacsa_0111

10. 1.1.1.8-RXN (rxn37873_c), EC 1.1.1.94
   Glycerol-3-phosphate + NAD <-> NADH + H+ + Glycerone-phosphate  (cytosol)
   Genes: pdt:Prede_1512

11. Glycerol-3-Phosphate Dehydrogenase (Nad(P)+)-(Nadp) (rxn31786_c), EC 1.1.1.94
   NADP + Glycerol-3-phosphate <-> NADPH + H+ + Glycerone-phosphate  (cytosol)
   Genes: pdt:Prede_1512

12. 2-Acyl-sn-glycero-3-phosphocholine acylhydrolase (rxn15365_c), EC 3.1.1.5
   3-Lysolecithin + H2O <-> Fatty acid + H+ + Glycerophosphocholine  (cytosol)
   Genes: dal:Dalk_2094

13. Glycerophosphodiester phosphodiesterase (Glycerophosphoethanolamine) (rxn29959_c), EC 3.1.4.2, 3.1.4.46
   Glycerophosphoethanolamine + H2O -> Aminoethanol + H+ + Glycerol-3-phosphate  (cytosol)
   Genes: bsa:Bacsa_0111

Genes: pdt:Prede_1182, pit:PIN17_A0288, pdt:Prede_0892, pdt:Prede_0383, pdt:Prede_1512, amu:Amuc_1747, bsa:Bacsa_0111, pdt:Prede_1926, pdt:Prede_0911, dal:Dalk_2094